Selenoamino acid metabolism in an organism or community that the file does not name
Subsystem of SRR9219993.asm1 (Gibbons-Lab/2021_microbiome_course_data), a genome-scale metabolic model of an organism or community that the file does not name. It holds 4 reactions and 6 genes.
The model file names no subsystems; reactions are grouped by the subsystem or pathway that their identifiers have in BiGG, VMH, KEGG or MetaCyc, so a group may be only a fragment of its pathway.

- ATP + H+ + Selenate -> Adenylylselenate + Diphosphate in the cytosol. Selenate adenylyltransferase (EC 2.7.7.4), encoded by k141_1262_35 or (k141_1262_36 and k141_1262_37). MetaNetX MNXR104310.
- Adenylylselenate + ATP -> 3'-Phosphoadenylylselenate + ADP + H+ in the cytosol. Adenylyl-selenate kinase (EC 2.7.1.25), encoded by k141_1262_35 or (k141_1262_36 and k141_1262_37). MetaNetX MNXR95491.
- O-Acetyl-L-serine + Selenide -> Acetate + Selenocysteine in the cytosol. O3-Acetyl-L-serine acetate-lyase (adding hydrogen sulfide), cytosol (EC 2.5.1.47), encoded by k141_896_84 or k141_896_90. KEGG R03601; MetaNetX MNXR95414.
- NADPH + Selenocysteine -> L-Alanine + NADP+ + Selenide in the cytosol. Selenocysteine lyase (nadph), encoded by k141_2916_62. MetaNetX MNXR104313.